Caffeine metabolism in an organism or community that the file does not name
Subsystem of S2_minglc_871_04-11-2021 (andreas-wagner-uzh/community-assembly-2022), a genome-scale metabolic model of an organism or community that the file does not name. It holds 9 reactions.
The model file names no subsystems; reactions are grouped by the subsystem or pathway that their identifiers have in BiGG, VMH, KEGG or MetaCyc, so a group may be only a fragment of its pathway.

1. 7-methylxanthosine ribohydrolase (R07918)
   H2O + 7-Methylxanthosine → H+ + rib-D + 7-Methylxanthine  (cytosol)

2. S-adenosyl-L-methionine:7-methylxanthine N3-methyltransferase (R07919)
   S-Adenosyl-L-methionine + 7-Methylxanthine → S-Adenosyl-homocysteine + Theobromine  (cytosol)

3. rxn07751 (R07961)
   NADH + O2 + H+ + Theobromine → H2O + NAD + Formaldehyde + 7-Methylxanthine  (cytosol)

4. rxn07752 (R07962)
   NADPH + O2 + H+ + Theobromine → H2O + NADP + Formaldehyde + 7-Methylxanthine  (cytosol)

5. rxn07757 (R07967)
   NADH + O2 + H+ + 3-Methylxanthine → H2O + NAD + Formaldehyde + xan  (cytosol)

6. rxn07744 (R07954)
   NADH + O2 + H+ + Caffeine → H2O + NAD + Formaldehyde + Paraxanthine  (cytosol)

7. rxn07747 (R07957)
   NADH + O2 + H+ + Paraxanthine → H2O + NAD + Formaldehyde + 7-Methylxanthine  (cytosol)

8. rxn07749 (R07959)
   NADH + O2 + H+ + Paraxanthine → H2O + NAD + Formaldehyde + 1-Methylxanthine  (cytosol)

9. rxn07745 (R07955)
   NADH + O2 + H+ + Caffeine → H2O + NAD + Formaldehyde + Theobromine  (cytosol)